# Metabolic pathways - Geosporobacter ferrireducens (part 2 of 7)
KEGG pathway gfe01100
Organism: Geosporobacter ferrireducens (Prokaryotes > Bacteria > Clostridia > Geosporobacter)
Projected from a reference pathway through KEGG orthologs, so not all of it need apply to this organism.

[UDP-MurNAc biosynthesis, Fru-6P => UDP-MurNAc (module M00995, complete in this genome)]
5) UDP-N-acetyl-alpha-D-glucosamine <=> UDP-N-acetyl-3-(1-carboxyvinyl)-D-glucosamine. Phosphoenolpyruvate + UDP-N-acetyl-alpha-D-glucosamine <=> UDP-N-acetyl-3-(1-carboxyvinyl)-D-glucosamine + Orthophosphate (R00660, EC 2.5.1.7). Catalysed by UDP-N-acetylglucosamine 1-carboxyvinyltransferase: Gferi_01945, Gferi_10975, Gferi_13790.
6) UDP-N-acetyl-3-(1-carboxyvinyl)-D-glucosamine <=> UDP-N-acetylmuramate. UDP-N-acetylmuramate + NAD+ <=> UDP-N-acetyl-3-(1-carboxyvinyl)-D-glucosamine + NADH + H+ (R03191, EC 1.3.1.98). Catalysed by UDP-N-acetylmuramate dehydrogenase: Gferi_20880. Alternatively: UDP-N-acetylmuramate + NADP+ <=> UDP-N-acetyl-3-(1-carboxyvinyl)-D-glucosamine + NADPH + H+ (R03192, EC 1.3.1.98). Catalysed by UDP-N-acetylmuramate dehydrogenase: Gferi_20880.

[Tryptophan biosynthesis, chorismate => tryptophan (module M00023, complete in this genome)]
1) Chorismate <=> Anthranilate. Chorismate + Ammonia <=> Anthranilate + Pyruvate + H2O (R00985, EC 4.1.3.27). Catalysed by anthranilate synthase component I: Gferi_06585; anthranilate synthase component II: Gferi_06580. Alternatively: Chorismate + L-Glutamine <=> Anthranilate + Pyruvate + L-Glutamate (R00986, EC 4.1.3.27). Catalysed by anthranilate synthase component I: Gferi_06585; anthranilate synthase component II: Gferi_06580.
2) Anthranilate <=> N-(5-Phospho-D-ribosyl)anthranilate. N-(5-Phospho-D-ribosyl)anthranilate + Diphosphate <=> Anthranilate + 5-Phospho-alpha-D-ribose 1-diphosphate (R01073, EC 2.4.2.18). Catalysed by anthranilate phosphoribosyltransferase: Gferi_06575.
3) N-(5-Phospho-D-ribosyl)anthranilate <=> 1-(2-Carboxyphenylamino)-1-deoxy-D-ribulose 5-phosphate (R03509, EC 5.3.1.24). Catalysed by phosphoribosylanthranilate isomerase: Gferi_06565.
4) 1-(2-Carboxyphenylamino)-1-deoxy-D-ribulose 5-phosphate <=> Indoleglycerol phosphate. 1-(2-Carboxyphenylamino)-1-deoxy-D-ribulose 5-phosphate <=> Indoleglycerol phosphate + CO2 + H2O (R03508, EC 4.1.1.48). Catalysed by indole-3-glycerol phosphate synthase: Gferi_06570.
5) Indoleglycerol phosphate <=> L-Tryptophan. L-Serine + Indoleglycerol phosphate <=> L-Tryptophan + D-Glyceraldehyde 3-phosphate + H2O (R02722, EC 4.2.1.20). Catalysed by tryptophan synthase alpha chain: Gferi_06555; tryptophan synthase beta chain: Gferi_06560.

[Ornithine biosynthesis, glutamate => ornithine (module M00028, complete in this genome)]
1) L-Glutamate <=> N-Acetyl-L-glutamate. Acetyl-CoA + L-Glutamate <=> CoA + N-Acetyl-L-glutamate (R00259, EC 2.3.1.1). Catalysed by glutamate N-acetyltransferase / amino-acid N-acetyltransferase: Gferi_12830; N-acetylglutamate synthase: Gferi_19440.
2) N-Acetyl-L-glutamate <=> N-Acetyl-L-glutamate 5-phosphate. ATP + N-Acetyl-L-glutamate <=> ADP + N-Acetyl-L-glutamate 5-phosphate (R02649, EC 2.7.2.8). Catalysed by acetylglutamate kinase: Gferi_12820.
3) N-Acetyl-L-glutamate 5-phosphate <=> N-Acetyl-L-glutamate 5-semialdehyde. N-Acetyl-L-glutamate 5-semialdehyde + Orthophosphate + NADP+ <=> N-Acetyl-L-glutamate 5-phosphate + NADPH + H+ (R03443, EC 1.2.1.38). Catalysed by N-acetyl-gamma-glutamyl-phosphate reductase: Gferi_12825.
4) N-Acetyl-L-glutamate 5-semialdehyde <=> N-Acetylornithine. N-Acetylornithine + 2-Oxoglutarate <=> N-Acetyl-L-glutamate 5-semialdehyde + L-Glutamate (R02283, EC 2.6.1.11). Catalysed by acetylornithine/N-succinyldiaminopimelate aminotransferase: Gferi_12815.
5) N-Acetylornithine <=> L-Ornithine. N-Acetylornithine + H2O <=> Acetate + L-Ornithine (R00669, EC 3.5.1.16). Catalysed by acetylornithine deacetylase: Gferi_03375. Alternatively: N-Acetylornithine + L-Glutamate <=> L-Ornithine + N-Acetyl-L-glutamate (R02282, EC 2.3.1.35). Catalysed by glutamate N-acetyltransferase / amino-acid N-acetyltransferase: Gferi_12830.

[De novo pyrimidine biosynthesis, glutamine (+ PRPP) => UMP (module M00051, complete in this genome)]
1) L-Glutamine <=> Carbamoyl phosphate. 2 ATP + L-Glutamine + HCO3- + H2O <=> 2 ADP + Orthophosphate + L-Glutamate + Carbamoyl phosphate (R00575, EC 6.3.5.5). Catalysed by carbamoyl-phosphate synthase large subunit: Gferi_12800; carbamoyl-phosphate synthase small subunit: Gferi_12805.
2) Carbamoyl phosphate <=> N-Carbamoyl-L-aspartate. Carbamoyl phosphate + L-Aspartate <=> Orthophosphate + N-Carbamoyl-L-aspartate (R01397, EC 2.1.3.2). Catalysed by aspartate carbamoyltransferase catalytic subunit: Gferi_18460; aspartate carbamoyltransferase regulatory subunit: Gferi_18455.
3) N-Carbamoyl-L-aspartate <=> (S)-Dihydroorotate. (S)-Dihydroorotate + H2O <=> N-Carbamoyl-L-aspartate (R01993, EC 3.5.2.3). Catalysed by dihydroorotase: Gferi_09685, Gferi_09870.
4) (S)-Dihydroorotate <=> Orotate. (S)-Dihydroorotate + NAD+ <=> Orotate + H+ + NADH (R01869, EC 1.3.1.14). Catalysed by dihydroorotate dehydrogenase electron transfer subunit: Gferi_09865, Gferi_18470; dihydroorotate dehydrogenase (NAD+) catalytic subunit: Gferi_09860, Gferi_18475.
5) Orotate + 5-Phospho-alpha-D-ribose 1-diphosphate <=> Orotidine 5'-phosphate. Orotidine 5'-phosphate + Diphosphate <=> Orotate + 5-Phospho-alpha-D-ribose 1-diphosphate (R01870, EC 2.4.2.10). Catalysed by orotate phosphoribosyltransferase: Gferi_16210.
6) Orotidine 5'-phosphate <=> UMP. Orotidine 5'-phosphate <=> UMP + CO2 (R00965, EC 4.1.1.23). Catalysed by orotidine-5'-phosphate decarboxylase: Gferi_18465.

[Guanine ribonucleotide biosynthesis, IMP => GDP,GTP (module M00050, complete in this genome)]
1) IMP <=> Xanthosine 5'-phosphate. IMP + NAD+ + H2O <=> Xanthosine 5'-phosphate + NADH + H+ (R01130, EC 1.1.1.205). Catalysed by IMP dehydrogenase: Gferi_10210.
2) Xanthosine 5'-phosphate <=> GMP. ATP + Xanthosine 5'-phosphate + Ammonia <=> AMP + Diphosphate + GMP (R01230, EC 6.3.5.2). Catalysed by GMP synthase (glutamine-hydrolysing): Gferi_10205. Alternatively: ATP + Xanthosine 5'-phosphate + L-Glutamine + H2O <=> AMP + Diphosphate + GMP + L-Glutamate (R01231, EC 6.3.5.2). Catalysed by GMP synthase (glutamine-hydrolysing): Gferi_10205.
3) GMP <=> GDP. ATP + GMP <=> ADP + GDP (R00332, EC 2.7.4.8). Catalysed by guanylate kinase: Gferi_01730.
4) GDP <=> GTP. ATP + GDP <=> ADP + GTP (R00330, EC 2.7.4.6). Catalysed by nucleoside-diphosphate kinase: Gferi_18520.

[Pyrimidine ribonucleotide biosynthesis, UMP => UDP/UTP,CDP/CTP (module M00052, complete in this genome)]
1) UMP <=> UDP. ATP + UMP <=> ADP + UDP (R00158, EC 2.7.4.22). Catalysed by uridylate kinase: Gferi_00790.
2) UDP <=> UTP. ATP + UDP <=> ADP + UTP (R00156, EC 2.7.4.6). Catalysed by nucleoside-diphosphate kinase: Gferi_18520.
3) UTP <=> CTP. ATP + UTP + Ammonia <=> ADP + Orthophosphate + CTP (R00571, EC 6.3.4.2). Catalysed by CTP synthase: Gferi_11470. Alternatively: ATP + UTP + L-Glutamine + H2O <=> ADP + Orthophosphate + CTP + L-Glutamate (R00573, EC 6.3.4.2). Catalysed by CTP synthase: Gferi_11470.
4) CTP <=> CDP. ATP + CDP <=> ADP + CTP (R00570, EC 2.7.4.6). Catalysed by nucleoside-diphosphate kinase: Gferi_18520.

[Histidine degradation, histidine => N-formiminoglutamate => glutamate (module M00045, complete in this genome)]
1) L-Histidine <=> Urocanate. L-Histidine <=> Urocanate + Ammonia (R01168, EC 4.3.1.3). Catalysed by histidine ammonia-lyase: Gferi_02960, Gferi_14665, Gferi_25320, Gferi_25945.
2) Urocanate <=> 4-Imidazolone-5-propanoate. 4-Imidazolone-5-propanoate <=> Urocanate + H2O (R02914, EC 4.2.1.49). Catalysed by urocanate hydratase: Gferi_10450.
3) 4-Imidazolone-5-propanoate <=> N-Formimino-L-glutamate. 4-Imidazolone-5-propanoate + H2O <=> N-Formimino-L-glutamate (R02288, EC 3.5.2.7). Catalysed by imidazolonepropionase: Gferi_10440.
4) N-Formimino-L-glutamate <=> N-Formyl-L-glutamate. Reaction R02286. No gene is listed for this step.
5) N-Formyl-L-glutamate <=> L-Glutamate. Reaction R00525. No gene is listed for this step.
  Alternative to steps 4-5: N-Formimino-L-glutamate <=> L-Glutamate. N-Formimino-L-glutamate + H2O <=> L-Glutamate + Formamide (R02285, EC 3.5.3.8). Catalysed by formiminoglutamase: Gferi_14875. Alternatively: 5-Formiminotetrahydrofolate + L-Glutamate <=> Tetrahydrofolate + N-Formimino-L-glutamate (R02287, EC 2.1.2.5). Catalysed by glutamate formiminotransferase / 5-formyltetrahydrofolate cyclo-ligase: Gferi_10445, Gferi_16125.

[Citrate cycle, first carbon oxidation, oxaloacetate => 2-oxoglutarate (module M00010, complete in this genome)]
1) Oxaloacetate + Acetyl-CoA <=> Citrate. Citrate + CoA <=> Acetyl-CoA + H2O + Oxaloacetate (R00351, EC 2.3.3.1, 2.3.3.5). Catalysed by citrate synthase: Gferi_25300.
2) Citrate <=> Isocitrate. Citrate <=> cis-Aconitate + H2O (R01325, EC 4.2.1.3). Catalysed by aconitate hydratase: Gferi_08425, Gferi_25310. Then: Isocitrate <=> cis-Aconitate + H2O (R01900, EC 4.2.1.3). Catalysed by aconitate hydratase: Gferi_08425, Gferi_25310. Alternatively: Citrate <=> Isocitrate (R01324, EC 4.2.1.3). Catalysed by aconitate hydratase: Gferi_08425, Gferi_25310.
3) Isocitrate <=> 2-Oxoglutarate. Isocitrate + NAD+ <=> 2-Oxoglutarate + CO2 + NADH + H+ (R00709, EC 1.1.1.41). Catalysed by isocitrate dehydrogenase (NAD+): Gferi_25305.

[Pentose phosphate pathway, non-oxidative phase, fructose-6P => ribose-5P (module M00007, complete in this genome)]
1) D-Fructose 6-phosphate + D-Glyceraldehyde 3-phosphate <=> D-Erythrose 4-phosphate + D-Xylulose 5-phosphate (R01067, EC 2.2.1.1). Catalysed by transketolase: Gferi_18190, Gferi_18195, Gferi_20545, Gferi_20550, Gferi_22635, Gferi_22640, Gferi_23200.
2) D-Erythrose 4-phosphate + D-Fructose 6-phosphate <=> Sedoheptulose 7-phosphate + D-Glyceraldehyde 3-phosphate. Sedoheptulose 7-phosphate + D-Glyceraldehyde 3-phosphate <=> D-Erythrose 4-phosphate + D-Fructose 6-phosphate (R08575, EC 2.2.1.2). Catalysed by transaldolase: Gferi_25585.
3) Sedoheptulose 7-phosphate + D-Glyceraldehyde 3-phosphate <=> D-Ribose 5-phosphate + D-Xylulose 5-phosphate (R01641, EC 2.2.1.1). Catalysed by transketolase: Gferi_18190, Gferi_18195, Gferi_20545, Gferi_20550, Gferi_22635, Gferi_22640, Gferi_23200.
4) D-Xylulose 5-phosphate <=> D-Ribulose 5-phosphate. D-Ribulose 5-phosphate <=> D-Xylulose 5-phosphate (R01529, EC 5.1.3.1). Catalysed by ribulose-phosphate 3-epimerase: Gferi_01670.
5) D-Ribulose 5-phosphate <=> D-Ribose 5-phosphate. D-Ribose 5-phosphate <=> D-Ribulose 5-phosphate (R01056, EC 5.3.1.6). Catalysed by ribose 5-phosphate isomerase B: Gferi_11100, Gferi_18065.

[Coenzyme A biosynthesis, pantothenate => CoA (module M00120, complete in this genome)]
1) Pantothenate <=> D-4'-Phosphopantothenate. ATP + Pantothenate <=> ADP + D-4'-Phosphopantothenate (R03018, EC 2.7.1.33). Catalysed by type III pantothenate kinase: Gferi_16920.
2) D-4'-Phosphopantothenate <=> (R)-4'-Phosphopantothenoyl-L-cysteine. CTP + D-4'-Phosphopantothenate + L-Cysteine <=> CMP + Diphosphate + (R)-4'-Phosphopantothenoyl-L-cysteine (R04231, EC 6.3.2.5). Catalysed by phosphopantothenoylcysteine decarboxylase / phosphopantothenate---cysteine ligase: Gferi_01720.
3) (R)-4'-Phosphopantothenoyl-L-cysteine <=> Pantetheine 4'-phosphate. (R)-4'-Phosphopantothenoyl-L-cysteine <=> Pantetheine 4'-phosphate + CO2 (R03269, EC 4.1.1.36). Catalysed by phosphopantothenoylcysteine decarboxylase / phosphopantothenate---cysteine ligase: Gferi_01720.
4) Pantetheine 4'-phosphate <=> Dephospho-CoA. ATP + Pantetheine 4'-phosphate <=> Diphosphate + Dephospho-CoA (R03035, EC 2.7.7.3). Catalysed by pantetheine-phosphate adenylyltransferase: Gferi_01630.
5) Dephospho-CoA <=> CoA. ATP + Dephospho-CoA <=> ADP + CoA (R00130, EC 2.7.1.24). Catalysed by dephospho-CoA kinase: Gferi_26125.

[Galacturonate degradation, bacteria, galacturonate => pyruvate + glyceraldehyde-3P (module M00631, complete in this genome)]
1) D-Galacturonate <=> D-Tagaturonate (R01983, EC 5.3.1.12). Catalysed by glucuronate isomerase: Gferi_02555.
2) D-Tagaturonate <=> D-Altronate. D-Altronate + NAD+ <=> D-Tagaturonate + NADH + H+ (R02555, EC 1.1.1.58). Catalysed by tagaturonate reductase: Gferi_02560, Gferi_02910.
3) D-Altronate <=> 2-Dehydro-3-deoxy-D-gluconate. D-Altronate <=> 2-Dehydro-3-deoxy-D-gluconate + H2O (R01540, EC 4.2.1.7). Catalysed by altronate hydrolase: Gferi_02550; altronate dehydratase small subunit: Gferi_06685; altronate dehydratase large subunit: Gferi_06680.
4) 2-Dehydro-3-deoxy-D-gluconate <=> 2-Dehydro-3-deoxy-6-phospho-D-gluconate. ATP + 2-Dehydro-3-deoxy-D-gluconate <=> ADP + 2-Dehydro-3-deoxy-6-phospho-D-gluconate (R01541, EC 2.7.1.45). Catalysed by 2-dehydro-3-deoxygluconokinase: Gferi_08685, Gferi_14730, Gferi_17875.
5) 2-Dehydro-3-deoxy-6-phospho-D-gluconate <=> Pyruvate + D-Glyceraldehyde 3-phosphate. 2-Dehydro-3-deoxy-6-phospho-D-gluconate <=> D-Glyceraldehyde 3-phosphate + Pyruvate (R05605, EC 4.1.2.14). Catalysed by 2-dehydro-3-deoxyphosphogluconate aldolase / (4S)-4-hydroxy-2-oxoglutarate aldolase: Gferi_08680, Gferi_08690, Gferi_17870, Gferi_22825.

[Adenine ribonucleotide biosynthesis, IMP => ADP,ATP (module M00049, complete in this genome)]
1) IMP <=> N6-(1,2-Dicarboxyethyl)-AMP. GTP + IMP + L-Aspartate <=> GDP + Orthophosphate + N6-(1,2-Dicarboxyethyl)-AMP (R01135, EC 6.3.4.4). Catalysed by adenylosuccinate synthase: Gferi_13720.
2) N6-(1,2-Dicarboxyethyl)-AMP <=> AMP. N6-(1,2-Dicarboxyethyl)-AMP <=> Fumarate + AMP (R01083, EC 4.3.2.2). Catalysed by adenylosuccinate lyase: Gferi_00600.
3) AMP <=> ADP. ATP + AMP <=> 2 ADP (R00127, EC 2.7.4.3). Catalysed by adenylate kinase: Gferi_17495.
4) ADP <=> ATP. ATP + NDP <=> ADP + Nucleoside triphosphate (R00331, EC 2.7.4.6). Catalysed by nucleoside-diphosphate kinase: Gferi_18520.

[Polyamine biosynthesis, arginine => agmatine => putrescine => spermidine (module M00133, complete in this genome)]
1) L-Arginine <=> Agmatine. L-Arginine <=> Agmatine + CO2 (R00566, EC 4.1.1.19). Catalysed by arginine decarboxylase: Gferi_11995.
2) Agmatine <=> Putrescine. Agmatine + H2O <=> Putrescine + Urea (R01157, EC 3.5.3.11). Catalysed by agmatinase: Gferi_00150, Gferi_13545.
3) New starting compound: S-Adenosyl-L-methionine <=> S-Adenosylmethioninamine. S-Adenosyl-L-methionine + H+ <=> S-Adenosylmethioninamine + CO2 (R00178, EC 4.1.1.50). Catalysed by S-adenosylmethionine decarboxylase: Gferi_12345.
4) S-Adenosylmethioninamine + Putrescine <=> Spermidine. S-Adenosylmethioninamine + Putrescine <=> 5'-Methylthioadenosine + Spermidine (R01920, EC 2.5.1.16). Catalysed by spermidine synthase: Gferi_00145.

[C1-unit interconversion, prokaryotes (module M00140, complete in this genome)]
1) Tetrahydrofolate <=> 5,10-Methylenetetrahydrofolate. 5,10-Methylenetetrahydrofolate + Glycine + H2O <=> Tetrahydrofolate + L-Serine (R00945, EC 2.1.2.1). Catalysed by glycine hydroxymethyltransferase: Gferi_09965, Gferi_26720.
2) 5,10-Methylenetetrahydrofolate <=> 5,10-Methenyltetrahydrofolate. 5,10-Methylenetetrahydrofolate + NADP+ <=> 5,10-Methenyltetrahydrofolate + NADPH (R01220, EC 1.5.1.5). Catalysed by methylenetetrahydrofolate dehydrogenase (NADP+) / methenyltetrahydrofolate cyclohydrolase: Gferi_06355.
3) 5,10-Methenyltetrahydrofolate <=> 10-Formyltetrahydrofolate. 5,10-Methenyltetrahydrofolate + H2O <=> 10-Formyltetrahydrofolate + H+ (R01655, EC 3.5.4.9). Catalysed by methylenetetrahydrofolate dehydrogenase (NADP+) / methenyltetrahydrofolate cyclohydrolase: Gferi_06355; methenyltetrahydrofolate cyclohydrolase: Gferi_06360, Gferi_10435.
4) 10-Formyltetrahydrofolate <=> Tetrahydrofolate. Tetrahydrofolate + Formate + ATP <=> ADP + Orthophosphate + 10-Formyltetrahydrofolate (R00943, EC 6.3.4.3). Catalysed by formate--tetrahydrofolate ligase: Gferi_06365.

[Galactose degradation, Leloir pathway, galactose => alpha-D-glucose-1P (module M00632, complete in this genome)]
1) D-Galactose <=> alpha-D-Galactose (R10619, EC 5.1.3.3). Catalysed by aldose 1-epimerase: Gferi_19840.
2) alpha-D-Galactose <=> alpha-D-Galactose 1-phosphate. ATP + alpha-D-Galactose <=> ADP + alpha-D-Galactose 1-phosphate (R01092, EC 2.7.1.6). Catalysed by galactokinase: Gferi_19825.
3) alpha-D-Galactose 1-phosphate + UDP-glucose <=> UDP-alpha-D-galactose + D-Glucose 1-phosphate. UDP-glucose + alpha-D-Galactose 1-phosphate <=> D-Glucose 1-phosphate + UDP-alpha-D-galactose (R00955, EC 2.7.7.12). Catalysed by UDPglucose--hexose-1-phosphate uridylyltransferase: Gferi_19835.
4) UDP-alpha-D-galactose <=> UDP-glucose. UDP-glucose <=> UDP-alpha-D-galactose (R00291, EC 5.1.3.2). Catalysed by UDP-glucose 4-epimerase: Gferi_06965, Gferi_10930, Gferi_13940, Gferi_19830.

[Leucine biosynthesis, 2-oxoisovalerate => 2-oxoisocaproate (module M00432, complete in this genome)]
1) 3-Methyl-2-oxobutanoic acid + Acetyl-CoA <=> alpha-Isopropylmalate. alpha-Isopropylmalate + CoA <=> Acetyl-CoA + 3-Methyl-2-oxobutanoic acid + H2O (R01213, EC 2.3.3.13). Catalysed by 2-isopropylmalate synthase: Gferi_15730.
2) alpha-Isopropylmalate => (2R,3S)-3-Isopropylmalate. alpha-Isopropylmalate <=> 2-Isopropylmaleate + H2O (R03968, EC 4.2.1.33). Catalysed by 3-isopropylmalate/(R)-2-methylmalate dehydratase large subunit: Gferi_08470, Gferi_15735, Gferi_18205; 3-isopropylmalate/(R)-2-methylmalate dehydratase small subunit: Gferi_08465, Gferi_15740, Gferi_18210. Then: (2R,3S)-3-Isopropylmalate <=> 2-Isopropylmaleate + H2O (R04001, EC 4.2.1.33). Catalysed by 3-isopropylmalate/(R)-2-methylmalate dehydratase large subunit: Gferi_08470, Gferi_15735, Gferi_18205; 3-isopropylmalate/(R)-2-methylmalate dehydratase small subunit: Gferi_08465, Gferi_15740, Gferi_18210.
3) (2R,3S)-3-Isopropylmalate <=> 4-Methyl-2-oxopentanoate. (2R,3S)-3-Isopropylmalate + NAD+ <=> (2S)-2-Isopropyl-3-oxosuccinate + NADH + H+ (R04426, EC 1.1.1.85). Catalysed by 3-isopropylmalate dehydrogenase: Gferi_15745. Then: 4-Methyl-2-oxopentanoate + CO2 <=> (2S)-2-Isopropyl-3-oxosuccinate (R01652). Non-enzymatic.

[Pyruvate oxidation, pyruvate => acetyl-CoA (module M00307, complete in this genome)]
1) Pyruvate + Thiamin diphosphate => 2-(alpha-Hydroxyethyl)thiamine diphosphate. Pyruvate + Thiamin diphosphate <=> 2-(alpha-Hydroxyethyl)thiamine diphosphate + CO2 (R00014, EC 1.2.4.1, 2.2.1.6). Catalysed by pyruvate dehydrogenase E1 component subunit alpha: Gferi_16630; pyruvate dehydrogenase E1 component subunit beta: Gferi_16635; acetolactate synthase I/II/III large subunit: Gferi_05560, Gferi_13455, Gferi_15720, Gferi_19475; acetolactate synthase I/III small subunit: Gferi_05575, Gferi_15725.
2) 2-(alpha-Hydroxyethyl)thiamine diphosphate + Enzyme N6-(lipoyl)lysine <=> [Dihydrolipoyllysine-residue acetyltransferase] S-acetyldihydrolipoyllysine + Thiamin diphosphate (R03270, EC 1.2.4.1). Catalysed by pyruvate dehydrogenase E1 component subunit alpha: Gferi_16630; pyruvate dehydrogenase E1 component subunit beta: Gferi_16635.
3) [Dihydrolipoyllysine-residue acetyltransferase] S-acetyldihydrolipoyllysine => Acetyl-CoA + Enzyme N6-(dihydrolipoyl)lysine. Acetyl-CoA + Enzyme N6-(dihydrolipoyl)lysine <=> CoA + [Dihydrolipoyllysine-residue acetyltransferase] S-acetyldihydrolipoyllysine (R02569, EC 2.3.1.12). Catalysed by pyruvate dehydrogenase E2 component (dihydrolipoyllysine-residue acetyltransferase): Gferi_16640, Gferi_17220, Gferi_24895.
  Alternative to steps 1-3: Pyruvate <=> Acetyl-CoA. Pyruvate + CoA + NAD+ <=> Acetyl-CoA + CO2 + NADH + H+ (R00209, EC 1.2.1.104). Catalysed by pyruvate dehydrogenase E1 component subunit alpha: Gferi_16630; pyruvate dehydrogenase E1 component subunit beta: Gferi_16635; dihydrolipoyl dehydrogenase: Gferi_06340, Gferi_09290, Gferi_16645, Gferi_17225, Gferi_24900; pyruvate dehydrogenase E2 component (dihydrolipoyllysine-residue acetyltransferase): Gferi_16640, Gferi_17220, Gferi_24895. Alternatively: 2 Reduced ferredoxin + Acetyl-CoA + CO2 + 2 H+ <=> 2 Oxidized ferredoxin + Pyruvate + CoA (R01196, EC 1.2.7.1, 1.2.7.11). Catalysed by pyruvate ferredoxin oxidoreductase alpha subunit: porA (Gferi_12280); pyruvate ferredoxin oxidoreductase beta subunit: Gferi_12275; pyruvate ferredoxin oxidoreductase delta subunit: Gferi_12285; pyruvate ferredoxin oxidoreductase gamma subunit: Gferi_12290; 2-oxoglutarate/2-oxoacid ferredoxin oxidoreductase subunit alpha: Gferi_00070, Gferi_09095, Gferi_18830; 2-oxoglutarate/2-oxoacid ferredoxin oxidoreductase subunit beta: Gferi_00065, Gferi_09100, Gferi_18835; pyruvate-ferredoxin/flavodoxin oxidoreductase: Gferi_13140, Gferi_25520. Alternatively: Pyruvate + CoA + Oxidized flavodoxin <=> Acetyl-CoA + CO2 + Reduced flavodoxin (R10866, EC 1.2.8.1). Catalysed by pyruvate-ferredoxin/flavodoxin oxidoreductase: Gferi_13140, Gferi_25520.
4) Enzyme N6-(dihydrolipoyl)lysine <=> Enzyme N6-(lipoyl)lysine. Enzyme N6-(dihydrolipoyl)lysine + NAD+ <=> Enzyme N6-(lipoyl)lysine + NADH + H+ (R07618, EC 1.8.1.4). Catalysed by dihydrolipoyl dehydrogenase: Gferi_06340, Gferi_09290, Gferi_16645, Gferi_17225, Gferi_24900.

[dTDP-L-Rha biosynthesis, Glc-1P => dTDP-L-Rha (module M00793, complete in this genome)]
1) D-Glucose 1-phosphate <=> dTDP-glucose. dTTP + D-Glucose 1-phosphate <=> Diphosphate + dTDP-glucose (R02328, EC 2.7.7.24). Catalysed by glucose-1-phosphate thymidylyltransferase: Gferi_06910, Gferi_10730.
2) dTDP-glucose <=> dTDP-4-oxo-6-deoxy-D-glucose. dTDP-glucose <=> dTDP-4-oxo-6-deoxy-D-glucose + H2O (R06513, EC 4.2.1.46). Catalysed by dTDP-glucose 4,6-dehydratase: Gferi_06920, Gferi_10735.
3) dTDP-4-oxo-6-deoxy-D-glucose <=> dTDP-4-dehydro-beta-L-rhamnose (R06514, EC 5.1.3.13). Catalysed by dTDP-4-dehydrorhamnose 3,5-epimerase: Gferi_06925.
4) dTDP-4-dehydro-beta-L-rhamnose <=> dTDP-L-rhamnose. dTDP-L-rhamnose + NADP+ <=> dTDP-4-dehydro-beta-L-rhamnose + NADPH + H+ (R02777, EC 1.1.1.133). Catalysed by dTDP-4-dehydrorhamnose reductase: Gferi_04515, Gferi_06915, Gferi_24645.

[Glycogen biosynthesis, glucose-1P => glycogen/starch (module M00854, complete in this genome)]
1) D-Glucose 1-phosphate <=> UDP-glucose. UTP + D-Glucose 1-phosphate <=> Diphosphate + UDP-glucose (R00289, EC 2.7.7.9). Catalysed by UTP--glucose-1-phosphate uridylyltransferase: Gferi_02660, Gferi_11290, Gferi_19550, Gferi_27015.
2) UDP-glucose <=> Amylose. Reaction R00292. No gene is listed for this step.
3) From the substrate of step 1: D-Glucose 1-phosphate <=> ADP-glucose. ATP + D-Glucose 1-phosphate <=> Diphosphate + ADP-glucose (R00948, EC 2.7.7.27). Catalysed by glucose-1-phosphate adenylyltransferase: Gferi_20640, Gferi_20645.
4) ADP-glucose <=> Amylose. ADP-glucose + Amylose <=> ADP + Amylose (R02421, EC 2.4.1.21). Catalysed by starch synthase: Gferi_20635.
5) Amylose <=> Starch (R02110, EC 2.4.1.18). Catalysed by 1,4-alpha-glucan branching enzyme: Gferi_20650.

[Lipoic acid biosynthesis, plants and bacteria, octanoyl-ACP => dihydrolipoyl-E2/H (module M00881, complete in this genome)]
1) Octanoyl-[acp] <=> [Lipoyl-carrier protein E2]-N6-octanoyl-L-lysine. Octanoyl-[acp] + Lipoyl-carrier protein E2 <=> [Lipoyl-carrier protein E2]-N6-octanoyl-L-lysine + Acyl-carrier protein (R12427, EC 2.3.1.181). Catalysed by lipoyl(octanoyl) transferase: Gferi_25265, Gferi_27145.
2) [Lipoyl-carrier protein E2]-N6-octanoyl-L-lysine <=> Enzyme N6-(dihydrolipoyl)lysine. [Lipoyl-carrier protein E2]-N6-octanoyl-L-lysine + [Fe-S] cluster scaffold protein carrying a [4Fe-4S]2+ cluster + 2 S-Adenosyl-L-methionine + 2 Reduced [2Fe-2S] ferredoxin + 8 H+ <=> Enzyme N6-(dihydrolipoyl)lysine + [Fe-S] cluster scaffold protein + 2 Hydrogen sulfide + 4 Fe2+ + 2 L-Methionine + 2 5'-Deoxyadenosine + 2 Oxidized [2Fe-2S] ferredoxin (R12423, EC 2.8.1.8). Catalysed by lipoyl synthase: Gferi_25270.
3) From the substrate of step 1: Octanoyl-[acp] <=> [Glycine cleavage system H]-N6-octanoyl-L-lysine. Octanoyl-[acp] + Glycine cleavage system H <=> [Glycine cleavage system H]-N6-octanoyl-L-lysine + Acyl-carrier protein (R12428, EC 2.3.1.181). Catalysed by lipoyl(octanoyl) transferase: Gferi_25265, Gferi_27145.
4) [Glycine cleavage system H]-N6-octanoyl-L-lysine <=> Dihydrolipoylprotein. [Glycine cleavage system H]-N6-octanoyl-L-lysine + [Fe-S] cluster scaffold protein carrying a [4Fe-4S]2+ cluster + 2 S-Adenosyl-L-methionine + 2 Reduced [2Fe-2S] ferredoxin + 8 H+ <=> Dihydrolipoylprotein + [Fe-S] cluster scaffold protein + 2 Hydrogen sulfide + 4 Fe2+ + 2 L-Methionine + 2 5'-Deoxyadenosine + 2 Oxidized [2Fe-2S] ferredoxin (R12424, EC 2.8.1.8). Catalysed by lipoyl synthase: Gferi_25270.

[UDP-L-FucNAc biosynthesis, UDP-GlcNAc => UDP-L-FucNAc (module M00923, complete in this genome)]
1) UDP-N-acetyl-alpha-D-glucosamine <=> UDP-2-acetamido-2,6-dideoxy-beta-L-arabino-hexos-4-ulose. UDP-N-acetyl-alpha-D-glucosamine <=> UDP-2-acetamido-2,6-dideoxy-beta-L-arabino-hexos-4-ulose + H2O (R09697, EC 4.2.1.115). Catalysed by UDP-N-acetylglucosamine 4,6-dehydratase: Gferi_11340.
2) UDP-2-acetamido-2,6-dideoxy-beta-L-arabino-hexos-4-ulose <=> UDP-2-acetamido-2,6-dideoxy-beta-L-lyxo-4-hexulose (R12553, EC 1.1.1.367). Catalysed by UDP-2-acetamido-2,6-beta-L-arabino-hexul-4-ose reductase: Gferi_11335.
3) UDP-2-acetamido-2,6-dideoxy-beta-L-lyxo-4-hexulose <=> UDP-2-acetamido-2,6-dideoxy-beta-L-talose. UDP-2-acetamido-2,6-dideoxy-beta-L-lyxo-4-hexulose + NADPH + H+ <=> UDP-2-acetamido-2,6-dideoxy-beta-L-talose + NADP+ (R12552, EC 1.1.1.367). Catalysed by UDP-2-acetamido-2,6-beta-L-arabino-hexul-4-ose reductase: Gferi_11335.
4) UDP-2-acetamido-2,6-dideoxy-beta-L-talose <=> UDP-N-acetyl-beta-L-fucosamine (R10676, EC 5.1.3.28). Catalysed by UDP-N-acetyl-L-fucosamine synthase: Gferi_11330.

[Thiamine salvage pathway, HMP/HET => TMP (module M00899, complete in this genome)]
1) 5-(2-Hydroxyethyl)-4-methylthiazole <=> 4-Methyl-5-(2-phosphooxyethyl)thiazole. ATP + 5-(2-Hydroxyethyl)-4-methylthiazole <=> ADP + 4-Methyl-5-(2-phosphooxyethyl)thiazole (R04448, EC 2.7.1.50). Catalysed by hydroxyethylthiazole kinase: Gferi_10045.
2) New starting compound: 4-Amino-5-hydroxymethyl-2-methylpyrimidine <=> 4-Amino-2-methyl-5-(phosphooxymethyl)pyrimidine. ATP + 4-Amino-5-hydroxymethyl-2-methylpyrimidine <=> ADP + 4-Amino-2-methyl-5-(phosphooxymethyl)pyrimidine (R03471, EC 2.7.1.49). Catalysed by hydroxymethylpyrimidine/phosphomethylpyrimidine kinase: Gferi_10050.
3) 4-Amino-2-methyl-5-(phosphooxymethyl)pyrimidine <=> 4-Amino-5-hydroxymethyl-2-methylpyrimidine diphosphate. ATP + 4-Amino-2-methyl-5-(phosphooxymethyl)pyrimidine <=> ADP + 4-Amino-5-hydroxymethyl-2-methylpyrimidine diphosphate (R04509, EC 2.7.4.7). Catalysed by hydroxymethylpyrimidine/phosphomethylpyrimidine kinase: Gferi_10050.
4) 4-Amino-5-hydroxymethyl-2-methylpyrimidine diphosphate + 4-Methyl-5-(2-phosphooxyethyl)thiazole <=> Thiamin monophosphate. 4-Amino-5-hydroxymethyl-2-methylpyrimidine diphosphate + 4-Methyl-5-(2-phosphooxyethyl)thiazole <=> Diphosphate + Thiamin monophosphate (R03223, EC 2.5.1.3). Catalysed by thiamine-phosphate pyrophosphorylase: Gferi_10040.

[Phenylalanine biosynthesis, chorismate => phenylpyruvate => phenylalanine (module M00024, complete in this genome)]
1) Chorismate <=> Prephenate (R01715, EC 5.4.99.5). Catalysed by chorismate mutase: Gferi_17120.
2) Prephenate <=> Phenylpyruvate. Prephenate <=> Phenylpyruvate + H2O + CO2 (R01373, EC 4.2.1.51). Catalysed by prephenate dehydratase: Gferi_13420.
3) Phenylpyruvate <=> L-Phenylalanine. L-Phenylalanine + 2-Oxoglutarate <=> Phenylpyruvate + L-Glutamate (R00694, EC 2.6.1.1, 2.6.1.57, 2.6.1.9). Catalysed by aspartate aminotransferase: Gferi_00605, Gferi_14120, Gferi_18525, Gferi_27285; histidinol-phosphate aminotransferase: Gferi_16590, Gferi_25825; aromatic-amino-acid transaminase: Gferi_16555.

[Tyrosine biosynthesis, chorismate => HPP => tyrosine (module M00025, complete in this genome)]
1) Chorismate <=> Prephenate. Reaction R01715 (Gferi_17120), as in step 1 of module M00024.
2) Prephenate <=> 3-(4-Hydroxyphenyl)pyruvate. Prephenate + NAD+ <=> 3-(4-Hydroxyphenyl)pyruvate + CO2 + NADH + H+ (R01728, EC 1.3.1.12). Catalysed by prephenate dehydrogenase: Gferi_13410.
3) 3-(4-Hydroxyphenyl)pyruvate <=> L-Tyrosine. L-Tyrosine + 2-Oxoglutarate <=> 3-(4-Hydroxyphenyl)pyruvate + L-Glutamate (R00734, EC 2.6.1.1, 2.6.1.57, 2.6.1.9). Catalysed by aspartate aminotransferase: Gferi_00605, Gferi_14120, Gferi_18525, Gferi_27285; histidinol-phosphate aminotransferase: Gferi_16590, Gferi_25825; aromatic-amino-acid transaminase: Gferi_16555.

[Proline biosynthesis, glutamate => proline (module M00015, complete in this genome)]
1) L-Glutamate <=> L-Glutamyl 5-phosphate. ATP + L-Glutamate <=> ADP + L-Glutamyl 5-phosphate (R00239, EC 2.7.2.11). Catalysed by glutamate 5-kinase: Gferi_00535.
2) L-Glutamyl 5-phosphate <=> L-Glutamate 5-semialdehyde. L-Glutamate 5-semialdehyde + Orthophosphate + NADP+ <=> L-Glutamyl 5-phosphate + NADPH + H+ (R03313, EC 1.2.1.41). Catalysed by glutamate-5-semialdehyde dehydrogenase: Gferi_00540.
3) L-Glutamate 5-semialdehyde <=> (S)-1-Pyrroline-5-carboxylate. L-Glutamate 5-semialdehyde <=> (S)-1-Pyrroline-5-carboxylate + H2O (R03314). Non-enzymatic.
4) (S)-1-Pyrroline-5-carboxylate <=> L-Proline. L-Proline + NADP+ <=> (S)-1-Pyrroline-5-carboxylate + NADPH + H+ (R01251, EC 1.5.1.2). Catalysed by pyrroline-5-carboxylate reductase: Gferi_20310.

[Phosphatidylethanolamine (PE) biosynthesis, PA => PS => PE (module M00093, complete in this genome)]
1) Phosphatidate <=> CDP-diacylglycerol. CTP + Phosphatidate <=> Diphosphate + CDP-diacylglycerol (R01799, EC 2.7.7.41). Catalysed by phosphatidate cytidylyltransferase: Gferi_00770.
2) CDP-diacylglycerol <=> Phosphatidylserine. CDP-diacylglycerol + L-Serine <=> CMP + Phosphatidylserine (R01800, EC 2.7.8.8). Catalysed by CDP-diacylglycerol---serine O-phosphatidyltransferase: Gferi_24020.
3) Phosphatidylserine <=> Phosphatidylethanolamine. Phosphatidylserine <=> Phosphatidylethanolamine + CO2 (R02055, EC 4.1.1.65). Catalysed by phosphatidylserine decarboxylase: Gferi_20345, Gferi_24015.

[Arginine biosynthesis, ornithine => arginine (module M00844, complete in this genome)]
1) Carbamoyl phosphate + L-Ornithine <=> L-Citrulline. Carbamoyl phosphate + L-Ornithine <=> Orthophosphate + L-Citrulline (R01398, EC 2.1.3.3). Catalysed by ornithine carbamoyltransferase: Gferi_11660.
2) L-Citrulline + L-Aspartate <=> N-(L-Arginino)succinate. ATP + L-Citrulline + L-Aspartate <=> AMP + Diphosphate + N-(L-Arginino)succinate (R01954, EC 6.3.4.5). Catalysed by argininosuccinate synthase: Gferi_13010.
3) N-(L-Arginino)succinate <=> L-Arginine + Fumarate. N-(L-Arginino)succinate <=> Fumarate + L-Arginine (R01086, EC 4.3.2.1). Catalysed by argininosuccinate lyase: Gferi_13015.

[Heme biosynthesis, archaea, siroheme => heme (module M00847, complete in this genome)]
1) Siroheme <=> 12,18-Didecarboxysiroheme. Siroheme <=> 12,18-Didecarboxysiroheme + 2 CO2 (R12000, EC 4.1.1.111). Catalysed by siroheme decarboxylase: Gferi_06070.
2) 12,18-Didecarboxysiroheme <=> Fe-coproporphyrin III (R12001). Catalysed by Fe-coproporphyrin III synthase: Gferi_06080.
3) Fe-coproporphyrin III <=> Heme. Fe-coproporphyrin III + 2 S-Adenosyl-L-methionine <=> Heme + 2 CO2 + 2 5'-Deoxyadenosine + 2 L-Methionine (R12002, EC 1.3.98.6). Catalysed by AdoMet-dependent heme synthase: Gferi_06075.

[GDP-Man biosynthesis, Fru-6P => GDP-Man (module M01000, complete in this genome)]
1) D-Fructose 6-phosphate <=> D-Mannose 6-phosphate. D-Mannose 6-phosphate <=> D-Fructose 6-phosphate (R00772, EC 5.3.1.8). Catalysed by mannose-6-phosphate isomerase: Gferi_12750.
2) D-Mannose 6-phosphate <=> D-Mannose 1-phosphate (R01818, EC 5.4.2.8). Catalysed by phosphomannomutase / phosphoglucomutase: Gferi_25635; mannose-1-phosphate guanylyltransferase / phosphomannomutase: Gferi_10085, Gferi_13945.
3) D-Mannose 1-phosphate <=> GDP-mannose. GTP + D-Mannose 1-phosphate <=> Diphosphate + GDP-mannose (R00885, EC 2.7.7.13). Catalysed by mannose-1-phosphate guanylyltransferase / phosphomannomutase: Gferi_10085, Gferi_13945.

[Cysteine biosynthesis, serine => cysteine (module M00021, complete in this genome)]
1) L-Serine <=> O-Acetyl-L-serine. L-Serine + Acetyl-CoA <=> O-Acetyl-L-serine + CoA (R00586, EC 2.3.1.30). Catalysed by serine O-acetyltransferase: Gferi_17255.
2) O-Acetyl-L-serine + Hydrogen sulfide <=> L-Cysteine. O-Acetyl-L-serine + Hydrogen sulfide <=> L-Cysteine + Acetate (R00897, EC 2.5.1.47). Catalysed by cysteine synthase: Gferi_02700.

[Phosphate acetyltransferase-acetate kinase pathway, acetyl-CoA => acetate (module M00579, complete in this genome)]
1) Acetyl-CoA <=> Acetyl phosphate. Acetyl-CoA + Orthophosphate <=> CoA + Acetyl phosphate (R00230, EC 2.3.1.8). Catalysed by phosphate acetyltransferase: Gferi_08235; putative phosphotransacetylase: Gferi_02050, Gferi_15895, Gferi_18320, Gferi_26050.
2) Acetyl phosphate <=> Acetate. ATP + Acetate <=> ADP + Acetyl phosphate (R00315, EC 2.7.2.1). Catalysed by acetate kinase: Gferi_01605.

[UDP-GlcA/GalA biosynthesis, UDP-Glc => UDP-GlcA => UDP-GalA (module M00999, complete in this genome)]
1) UDP-glucose <=> UDP-glucuronate. UDP-glucose + H2O + 2 NAD+ <=> UDP-glucuronate + 2 NADH + 2 H+ (R00286, EC 1.1.1.22). Catalysed by UDPglucose 6-dehydrogenase: Gferi_02665, Gferi_11305, Gferi_19545.
2) UDP-glucuronate <=> UDP-D-galacturonate (R01385, EC 5.1.3.6). Catalysed by UDP-glucuronate 4-epimerase: Gferi_19540.

[UDP-ManNAcA biosynthesis, UDP-GlcNAc => UDP-ManNAcA (module M01014, complete in this genome)]
1) UDP-N-acetyl-alpha-D-glucosamine <=> UDP-N-acetyl-D-mannosamine (R00420, EC 5.1.3.14). Catalysed by UDP-N-acetylglucosamine 2-epimerase (non-hydrolysing): Gferi_11080.
2) UDP-N-acetyl-D-mannosamine <=> UDP-N-acetyl-D-mannosaminouronate. UDP-N-acetyl-D-mannosamine + 2 NAD+ + H2O <=> UDP-N-acetyl-D-mannosaminouronate + 2 NADH + 2 H+ (R03317, EC 1.1.1.336). Catalysed by UDP-N-acetyl-D-mannosaminuronic acid dehydrogenase: Gferi_20515.

[Pentose phosphate pathway (Pentose phosphate cycle) (module M00004, partly present)]
1) beta-D-Glucose 6-phosphate <=> D-Glucono-1,5-lactone 6-phosphate. beta-D-Glucose 6-phosphate + NADP+ <=> D-Glucono-1,5-lactone 6-phosphate + NADPH + H+ (R02736, EC 1.1.1.363, 1.1.1.49). Catalysed by glucose-6-phosphate 1-dehydrogenase: Gferi_15340. Alternatively: beta-D-Glucose 6-phosphate + NAD+ <=> D-Glucono-1,5-lactone 6-phosphate + NADH + H+ (R10907, EC 1.1.1.363). Catalysed by glucose-6-phosphate 1-dehydrogenase: Gferi_15340.
2) D-Glucono-1,5-lactone 6-phosphate <=> 6-Phospho-D-gluconate. Reaction R02035. No gene is listed for this step.
